Folate biosynthesis in Lactiplantibacillus plantarum
Subsystem of Lactobacillus plantarum strain FlyG8.1.1 (Tjmoutinho/Lactobacillus), a genome-scale metabolic model of Lactiplantibacillus plantarum. It holds 10 reactions and 9 genes.
The model file names no subsystems; reactions are grouped by the subsystem or pathway that their identifiers have in BiGG, VMH, KEGG or MetaCyc, so a group may be only a fragment of its pathway.

reaction | equation | compartment | EC | gene rule | PMID
rxn02504_c: 2-amino-4-hydroxy-6-(D-erythro-1,2,3-trihydroxypropyl)-7,8-dihydropteridine glycolaldehyde-lyase | Dihydroneopterin <=> Glycolaldehyde + 6-hydroxymethyl dihydropterin | cytosol | 4.1.2.25 | 1590_._604_._peg_._807 | -
rxn02503_c: ATP:2-amino-4-hydroxy-6-hydroxymethyl-7,8-dihydropteridine 6'-pyrophosphotransferase | ATP + 6-hydroxymethyl dihydropterin <=> AMP + H+ + 2-Amino-4-hydroxy-6-hydroxymethyl-7-8-dihydropteridinediphosphate | cytosol | 2.7.6.3 | 1590_._604_._peg_._806 | -
rxn02201_c: 2-amino-4-hydroxy-6-hydroxymethyl-7,8-dihydropteridine-diphosphate:4-aminobenzoate 2-amino-4-hydroxydihydropteridine-6-methenyltransferase | ABEE + 2-Amino-4-hydroxy-6-hydroxymethyl-7-8-dihydropteridinediphosphate => PPi + H+ + Dihydropteroate | cytosol | 2.5.1.15 | 1590_._604_._peg_._802 or 1590_._604_._peg_._2533 | -
rxn02200_c: 2-amino-4-hydroxy-6-hydroxymethyl-7,8-dihydropteridine:4-aminobenzoate 2-amino-4-hydroxydihydropteridine-6-methenyltransferase | ABEE + 6-hydroxymethyl dihydropterin <=> H2O + Dihydropteroate | cytosol | 2.5.1.15 | 1590_._604_._peg_._802 or 1590_._604_._peg_._2533 | -
rxn01603_c: 7,8-dihydropteroate:L-glutamate ligase (ADP-forming) | ATP + L-Glutamate + Dihydropteroate => ADP + Phosphate + H+ + Dihydrofolate | cytosol | 6.3.2.12, 6.3.2.17 | (1590_._604_._peg_._439 or 1590_._604_._peg_._804) and (1590_._604_._peg_._439 or 1590_._604_._peg_._804) | -
rxn00302_c: GTP 8,9-hydrolase | H2O + GTP => Formamidopyrimidine nucleoside triphosphate | cytosol | 3.5.4.16 | 1590_._604_._peg_._805 or (1590_._604_._peg_._2304 or 1590_._604_._peg_._2305) | -
rxn03419_c: formamidopyrimidine nucleoside triphosphate amidohydrolase | H2O + Formamidopyrimidine nucleoside triphosphate <=> Formate + H+ + 2,5-Diaminopyrimidine nucleoside triphosphate | cytosol | 3.5.4.16 | 1590_._604_._peg_._805 or (1590_._604_._peg_._2304 or 1590_._604_._peg_._2305) | -
rxn03421_c: 2,5-Diaminopyrimidine nucleoside triphosphate mutase | 2,5-Diaminopyrimidine nucleoside triphosphate <=> 2,5-Diamino-6-(5'-triphosphoryl-3',4'-trihydroxy-2'-oxopentyl)- amino-4-oxopyrimidine | cytosol | 3.5.4.16 | 1590_._604_._peg_._805 or (1590_._604_._peg_._2304 or 1590_._604_._peg_._2305) | -
rxn03174_c: 2-Amino-4-hydroxy-6-(erythro-1,2,3-trihydroxypropyl) dihydropteridine triphosphate hydrolase | 2,5-Diamino-6-(5'-triphosphoryl-3',4'-trihydroxy-2'-oxopentyl)- amino-4-oxopyrimidine => H2O + 7,8-Dihydroneopterin 3'-triphosphate | cytosol | 3.5.4.16 | 1590_._604_._peg_._805 or (1590_._604_._peg_._2304 or 1590_._604_._peg_._2305) | -
rxn00689_c: Tetrahydrofolate:L-glutamate gamma-ligase (ADP-forming) | ATP + L-Glutamate + Tetrahydrofolate => ADP + Phosphate + H+ + THF-L-glutamate | cytosol | 6.3.2.17 | (1590_._604_._peg_._439 or 1590_._604_._peg_._804) and (1590_._604_._peg_._439 or 1590_._604_._peg_._804) | -